Cardiolipin Biosynthesis CL(16:1(9Z)/18:1(11Z)/18:2(9Z,12Z)/20:4(8Z,11Z,14Z,17Z)) (SMP0084170, PW085188)

Organism: Caenorhabditis elegans
Category: Metabolite Pathway / Metabolic

Summary
Cardiolipin (CL) is an important component of the inner mitochondrial membrane where it constitutes about 20% of the total lipid composition. It is essential for the optimal function of numerous enzymes that are involved in mitochondrial energy metabolism (Wikipedia). Cardiolipin biosynthesis occurs mainly in the mitochondria, but there also exists an alternative synthesis route for CDP-diacylglycerol that takes place in the endoplasmic reticulum. This second route may supplement this pathway. All membrane-localized enzymes are coloured dark green in the image. First, dihydroxyacetone phosphate (or glycerone phosphate) from glycolysis is used by the cytosolic enzyme glycerol-3-phosphate dehydrogenase [NAD(+)] to synthesize sn-glycerol 3-phosphate. Second, the mitochondrial outer membrane enzyme glycerol-3-phosphate acyltransferase esterifies an acyl-group to the sn-1 position of sn-glycerol 3-phosphate to form 1-acyl-sn-glycerol 3-phosphate (lysophosphatidic acid or LPA). Third, the enzyme 1-acyl-sn-glycerol-3-phosphate acyltransferase converts LPA into phosphatidic acid (PA or 1,2-diacyl-sn-glycerol 3-phosphate) by esterifying an acyl-group to the sn-2 position of the glycerol backbone. PA is then transferred to the inner mitochondrial membrane to continue cardiolipin synthesis. Fourth, magnesium-dependent phosphatidate cytidylyltransferase catalyzes the conversion of PA into CDP-diacylglycerol. Fifth, CDP-diacylglycerol--glycerol-3-phosphate 3-phosphatidyltransferase synthesizes phosphatidylglycerophosphate (PGP). Sixth, phosphatidylglycerophosphatase and protein-tyrosine phosphatase dephosphorylates PGP to form phosphatidylglycerol (PG). Last, cardiolipin synthase catalyzes the synthesis of cardiolipin by transferring a phosphatidyl group from a second CDP-diacylglycerol to PG.

Steps
1. NADH + Dihydroxyacetone phosphate + Hydrogen Ion => NAD + Glycerol 3-phosphate; catalysed by Glycerol-3-phosphate dehydrogenase [NAD(+)], cytoplasmic (gpdh-2)
2. Palmitoleyl-CoA + Glycerol 3-phosphate => Coenzyme A + LPA(16:1(9Z)/0:0); catalysed by Probable glycerol-3-phosphate acyltransferase, mitochondrial (acl-6)
3. LPA(16:1(9Z)/0:0) + cis-Vaccenoyl-CoA => Coenzyme A + PA(16:1(9Z)/18:1(11Z)); catalysed by Putative 1-acyl-sn-glycerol-3-phosphate acyltransferase acl-1 (acl-1)
4. Transport: PA(16:1(9Z)/18:1(11Z)) [Mitochondrial Outer Membrane] => PA(16:1(9Z)/18:1(11Z)) [Mitochondrial Inner Membrane]
5. PA(16:1(9Z)/18:1(11Z)) + Cytidine triphosphate => CDP-DG(16:1(9Z)/18:1(11Z)) + Pyrophosphate; catalysed by Phosphatidate cytidylyltransferase (cdgs-1); EC 2.7.7.41
6. CDP-DG(16:1(9Z)/18:1(11Z)) + Glycerol 3-phosphate => Cytidine monophosphate + PGP(16:1(9Z)/18:1(11Z)); catalysed by CDP-diacylglycerol--glycerol-3-phosphate 3-phosphatidyltransferase (pgs-1); EC 2.7.8.5
7. Water + PGP(16:1(9Z)/18:1(11Z)) => PG(16:1(9Z)/18:1(11Z)) + Phosphate; catalysed by Uncharacterized protein (F13D11.3)
8. PG(16:1(9Z)/18:1(11Z)) + CDP-DG(18:2(9Z,12Z)/20:4(8Z,11Z,14Z,17Z)) => Cytidine monophosphate + CL(16:1(9Z)/18:1(11Z)/18:2(9Z,12Z)/20:4(8Z,11Z,14Z,17Z)); catalysed by Probable cardiolipin synthase (CMP-forming) (crls-1)

Linked pathways
Glycolysis via Dihydroxyacetone phosphate

Proteins
Probable glycerol-3-phosphate dehydrogenase 2 (gpdh-2, P34517); Probable cardiolipin synthase (CMP-forming) (crls-1, O01916); Uncharacterized protein (F13D11.3, Q19388); CDP-diacylglycerol--glycerol-3-phosphate 3-phosphatidyltransferase (pgs-1, Q9BL79); Phosphatidate cytidylyltransferase (cdgs-1, P53439); Putative 1-acyl-sn-glycerol-3-phosphate acyltransferase acl-1 (acl-1, Q93841); Probable glycerol-3-phosphate acyltransferase, mitochondrial (acl-6, Q22949)

Metabolites
CDP-DG(16:1(9Z)/18:1(11Z)); CDP-DG(18:2(9Z,12Z)/20:4(8Z,11Z,14Z,17Z)); CL(16:1(9Z)/18:1(11Z)/18:2(9Z,12Z)/20:4(8Z,11Z,14Z,17Z)); Coenzyme A; Cytidine monophosphate; Cytidine triphosphate; Dihydroxyacetone phosphate; Glycerol 3-phosphate; Hydrogen Ion; LPA(16:1(9Z)/0:0); NAD; NADH; PA(16:1(9Z)/18:1(11Z)); PG(16:1(9Z)/18:1(11Z)); PGP(16:1(9Z)/18:1(11Z)); Palmitoleyl-CoA; Phosphate; Pyrophosphate; Water; cis-Vaccenoyl-CoA

References
PMID 22409430, PMID 28978773, PMID 26121959, PMID 7906398, PMID 9851916, PMID 24449268